pyruvate fermentation to (R)-acetoin I in an organism or community that the file does not name
Subsystem of C_symbiosum (DriesClose/Validation-PaRMMoSaHN), a genome-scale metabolic model of an organism or community that the file does not name. It holds 8 reactions and 11 genes.

- NAD + (-)-acetoin <=> H+ + NADH + DTYL in the cytosol. (R)-Acetoin:NAD+ oxidoreductase (EC 1.1.1.303), encoded by NOEMGP_02985 or NOEMGP_12805 or NOEMGP_14275 or NOEMGP_16505 or NOEMGP_21915.
- H+ + 2 Pyruvate => CO2 + ALCTT in the cytosol. pyruvate:pyruvate acetaldehydetransferase (decarboxylating) (EC 2.2.1.6, 4.1.3.18), encoded by NOEMGP_05725 and (NOEMGP_08395 or NOEMGP_08555 or NOEMGP_13020 or NOEMGP_13055 or NOEMGP_20030).
- ALCTT + TPP <=> Pyruvate + 2-Hydroxyethyl-ThPP in the cytosol. 2-Acetolactate pyruvate-lyase (carboxylating) (EC 2.2.1.6, 4.1.3.18), encoded by NOEMGP_05725 and (NOEMGP_08395 or NOEMGP_08555 or NOEMGP_13020 or NOEMGP_13055 or NOEMGP_20030).
- H+ + Pyruvate + TPP => CO2 + 2-Hydroxyethyl-ThPP in the cytosol. pyruvate:thiamin diphosphate acetaldehydetransferase (decarboxylating) (EC 2.2.1.6, 4.1.3.18), encoded by NOEMGP_05725 and (NOEMGP_08395 or NOEMGP_08555 or NOEMGP_13020 or NOEMGP_13055 or NOEMGP_20030).
- 2-Hydroxyethyl-ThPP + 2-Oxobutyrate <=> TPP + 2-Aceto-2-hydroxybutanoate in the cytosol. (S)-2-Aceto-2-hydroxybutanoate pyruvate-lyase (carboxylating) (EC 2.2.1.6, 4.1.3.18), encoded by NOEMGP_05725 and (NOEMGP_08395 or NOEMGP_08555 or NOEMGP_13020 or NOEMGP_13055 or NOEMGP_20030).
- TPP + (2S)-2-hydroxy-2-methyl-3-oxobutanoate <=> Pyruvate + 2-Hydroxyethyl-ThPP in the cytosol. (S)-2-Acetolactate pyruvate-lyase (carboxylating) (EC 2.2.1.6, 4.1.3.18), encoded by NOEMGP_05725 and (NOEMGP_08395 or NOEMGP_08555 or NOEMGP_13020 or NOEMGP_13055 or NOEMGP_20030).
- H+ + Pyruvate + 2-Oxobutyrate => CO2 + 2-Aceto-2-hydroxybutanoate in the cytosol. pyruvate:2-oxobutanoate acetaldehydetransferase (decarboxylating) (EC 2.2.1.6, 4.1.3.18), encoded by NOEMGP_05725 and (NOEMGP_08395 or NOEMGP_08555 or NOEMGP_13020 or NOEMGP_13055 or NOEMGP_20030).
- H+ + 2 Pyruvate => CO2 + (2S)-2-hydroxy-2-methyl-3-oxobutanoate in the cytosol. pyruvate:pyruvate acetaldehydetransferase (decarboxylating) (EC 2.2.1.6, 4.1.3.18), encoded by NOEMGP_05725 and (NOEMGP_08395 or NOEMGP_08555 or NOEMGP_13020 or NOEMGP_13055 or NOEMGP_20030).